Pathway: Metabolic pathways - Mesorhizobium sp. WSM1497 (part 7 of 10)
KEGG pathway mesw01100
Organism: Mesorhizobium sp. WSM1497 (Prokaryotes > Bacteria > Alphaproteobacteria > Mesorhizobium)
Projected from a reference pathway through KEGG orthologs, so not all of it need apply to this organism.

[Further reactions]
  Propanoyl-CoA <=> Enzyme N6-(S-propyldihydrolipoyl)lysine. Propanoyl-CoA + Enzyme N6-(dihydrolipoyl)lysine <=> CoA + Enzyme N6-(S-propyldihydrolipoyl)lysine (R10998, EC 2.3.1.168). Catalysed by 2-oxoisovalerate dehydrogenase E2 component (dihydrolipoyl transacylase): A9K65_004565.
  2-Chloro-3-oxoadipate <=> 2,5-Dichloro-4-oxohex-2-enedioate. 2,5-Dichloro-4-oxohex-2-enedioate + 2 NADH + 2 H+ <=> 2-Chloro-3-oxoadipate + Hydrochloric acid + 2 NAD+ (R06848, EC 1.3.1.32). Catalysed by maleylacetate reductase: A9K65_029220.
  L-Glutamate <=> L-Glutamine. L-Glutamine + H2O <=> L-Glutamate + Ammonia (R00256, EC 3.5.1.2, 6.3.5.5). Catalysed by glutaminase: A9K65_019175; carbamoyl-phosphate synthase large subunit: A9K65_011940; carbamoyl-phosphate synthase small subunit: A9K65_012030; phosphoribosylformylglycinamidine synthase subunit PurQ / glutaminase: A9K65_024105.
  L-Glutamate <=> D-Glutamate (R00260, EC 5.1.1.3). Catalysed by glutamate racemase: A9K65_024190.
  2-Oxoglutarate <=> L-Glutamate. 2 L-Glutamate + NADP+ <=> L-Glutamine + 2-Oxoglutarate + NADPH + H+ (R00114, EC 1.4.1.13). Catalysed by glutamate synthase (NADPH) large chain: A9K65_009810; glutamate synthase (NADPH) small chain: gltD.
  L-Glutamate <=> (S)-1-Pyrroline-5-carboxylate. (S)-1-Pyrroline-5-carboxylate + NAD+ + 2 H2O <=> L-Glutamate + NADH + H+ (R00707, EC 1.2.1.88). Catalysed by RHH-type transcriptional regulator, proline utilization regulon repressor / proline dehydrogenase / delta 1-pyrroline-5-carboxylate dehydrogenase: A9K65_018540.
  2-Oxoglutarate <=> L-Glutamate. L-Glutamate + NAD+ + H2O <=> 2-Oxoglutarate + Ammonia + NADH + H+ (R00243, EC 1.4.1.2). Catalysed by glutamate dehydrogenase: A9K65_005945.
  Glycine + 2-Oxoglutarate <=> Glyoxylate + L-Glutamate. Glycine + H2O + Oxygen <=> Glyoxylate + Ammonia + Hydrogen peroxide (R00366, EC 1.4.3.3). Catalysed by D-amino-acid oxidase: A9K65_013795.
  Glyoxylate <=> 2-Hydroxy-3-oxopropanoate. 2 Glyoxylate <=> 2-Hydroxy-3-oxopropanoate + CO2 (R00013, EC 4.1.1.47). Catalysed by tartronate-semialdehyde synthase: A9K65_019365.
  2-Hydroxy-3-oxopropanoate <=> 2-Dehydro-3-deoxy-D-glucarate. 2-Hydroxy-3-oxopropanoate + Pyruvate <=> 2-Dehydro-3-deoxy-D-glucarate (R03277, EC 4.1.2.20). Catalysed by 2-dehydro-3-deoxyglucarate aldolase: A9K65_033070.
  Glyoxylate <=> Glycolate. Glycolate + NADP+ <=> Glyoxylate + NADPH + H+ (R00465, EC 1.1.1.79). Catalysed by glyoxylate/hydroxypyruvate reductase: A9K65_000360, A9K65_020980.
  (4R)-4-Hydroxy-2-oxoglutarate <=> L-erythro-4-Hydroxyglutamate. L-erythro-4-Hydroxyglutamate + 2-Oxoglutarate <=> (4R)-4-Hydroxy-2-oxoglutarate + L-Glutamate (R05052, EC 2.6.1.1). Catalysed by aspartate aminotransferase: A9K65_011800, A9K65_014140; aspartate aminotransferase: A9K65_019960.
  L-erythro-4-Hydroxyglutamate <=> L-1-Pyrroline-3-hydroxy-5-carboxylate. L-1-Pyrroline-3-hydroxy-5-carboxylate + NAD+ + 2 H2O <=> L-erythro-4-Hydroxyglutamate + NADH + H+ (R04444, EC 1.2.1.88). Catalysed by RHH-type transcriptional regulator, proline utilization regulon repressor / proline dehydrogenase / delta 1-pyrroline-5-carboxylate dehydrogenase: A9K65_018540.
  L-erythro-4-Hydroxyglutamate <=> L-1-Pyrroline-3-hydroxy-5-carboxylate. L-1-Pyrroline-3-hydroxy-5-carboxylate + NADP+ + 2 H2O <=> L-erythro-4-Hydroxyglutamate + NADPH + H+ (R04445, EC 1.2.1.88). Catalysed by RHH-type transcriptional regulator, proline utilization regulon repressor / proline dehydrogenase / delta 1-pyrroline-5-carboxylate dehydrogenase: A9K65_018540.
  L-erythro-4-Hydroxyglutamate <=> L-4-Hydroxyglutamate semialdehyde. L-erythro-4-Hydroxyglutamate + NADH + H+ <=> L-4-Hydroxyglutamate semialdehyde + NAD+ + H2O (R05051, EC 1.2.1.88). Catalysed by RHH-type transcriptional regulator, proline utilization regulon repressor / proline dehydrogenase / delta 1-pyrroline-5-carboxylate dehydrogenase: A9K65_018540.
  (4R)-4-Hydroxy-2-oxoglutarate <=> L-erythro-4-Hydroxyglutamate. D-Aspartate + (4R)-4-Hydroxy-2-oxoglutarate <=> Oxaloacetate + L-erythro-4-Hydroxyglutamate (R05053, EC 2.6.1.21). Catalysed by D-alanine transaminase: A9K65_019940.
  Glyoxylate <=> Glycolate. Glycolate + Acceptor <=> Glyoxylate + Reduced acceptor (R00476, EC 1.1.99.14). Catalysed by glycolate dehydrogenase FAD-linked subunit: A9K65_013195; glycolate dehydrogenase FAD-binding subunit: A9K65_013205; glycolate dehydrogenase iron-sulfur subunit: A9K65_013210.
  L-Serine + Glyoxylate <=> Glycine + Hydroxypyruvate. L-Serine + Pyruvate <=> Hydroxypyruvate + L-Alanine (R00585, EC 2.6.1.51). Catalysed by alanine-glyoxylate transaminase / serine-glyoxylate transaminase / serine-pyruvate transaminase: A9K65_010645.
  Pyridoxine <=> Pyridoxine phosphate. ATP + Pyridoxine <=> ADP + Pyridoxine phosphate (R01909, EC 2.7.1.35). Catalysed by pyridoxine kinase: A9K65_005850.
  Hydroxypyruvate <=> 2-Hydroxy-3-oxopropanoate (R01394, EC 5.3.1.22). Catalysed by hydroxypyruvate isomerase: A9K65_019370.
  Glycine <=> L-2-Amino-3-oxobutanoic acid. Acetyl-CoA + Glycine <=> CoA + L-2-Amino-3-oxobutanoic acid (R00371, EC 2.3.1.29). Catalysed by glycine C-acetyltransferase: A9K65_020860, A9K65_025105.
  Glycine <=> L-Threonine. L-Threonine <=> Glycine + Acetaldehyde (R00751, EC 4.1.2.48). Catalysed by threonine aldolase: A9K65_009805.
  L-Threonine <=> L-2-Amino-3-oxobutanoic acid. L-Threonine + NAD+ <=> L-2-Amino-3-oxobutanoic acid + NADH + H+ (R01465, EC 1.1.1.103). Catalysed by threonine 3-dehydrogenase: A9K65_020855, A9K65_025100, A9K65_030660.
  L-Aspartate <=> D-Aspartate (R00491, EC 5.1.1.13). Catalysed by aspartate racemase: A9K65_028390.
  Acetate <=> Acetyl adenylate. ATP + Acetate <=> Diphosphate + Acetyl adenylate (R00316, EC 6.2.1.1). Catalysed by acetyl-CoA synthetase: A9K65_006015.
  Acetyl adenylate <=> Acetyl-CoA. Acetyl adenylate + CoA <=> AMP + Acetyl-CoA (R00236, EC 6.2.1.1). Catalysed by acetyl-CoA synthetase: A9K65_006015.
  Acetaldehyde <=> Acetate. Acetaldehyde + NAD+ + H2O <=> Acetate + NADH + H+ (R00710, EC 1.2.1.3). Catalysed by aldehyde dehydrogenase (NAD+): A9K65_003530, A9K65_014930, A9K65_020830, A9K65_029450.
  Phosphonoacetaldehyde <=> Phosphonoacetate. Phosphonoacetaldehyde + NAD+ + H2O <=> Phosphonoacetate + NADH + H+ (R04251, EC 1.2.1.-). Catalysed by phosphonoacetaldehyde dehydrogenase: A9K65_028930.
  Phosphonoacetate <=> Acetate. Phosphonoacetate + H2O <=> Acetate + Orthophosphate (R00318, EC 3.11.1.2). Catalysed by phosphonoacetate hydrolase: A9K65_028935.
  Methylphosphonate <=> alpha-D-Ribose 1-methylphosphonate 5-triphosphate. ATP + Methylphosphonate <=> alpha-D-Ribose 1-methylphosphonate 5-triphosphate + Adenine (R10185, EC 2.7.8.37). Catalysed by alpha-D-ribose 1-methylphosphonate 5-triphosphate synthase subunit PhnL: A9K65_008775; alpha-D-ribose 1-methylphosphonate 5-triphosphate synthase subunit PhnI: A9K65_008805; alpha-D-ribose 1-methylphosphonate 5-triphosphate synthase subunit PhnH: A9K65_008810; alpha-D-ribose 1-methylphosphonate 5-triphosphate synthase subunit PhnG: A9K65_008815.
  alpha-D-Ribose 1-methylphosphonate 5-triphosphate <=> alpha-D-Ribose 1-methylphosphonate 5-phosphate. alpha-D-Ribose 1-methylphosphonate 5-triphosphate + H2O <=> alpha-D-Ribose 1-methylphosphonate 5-phosphate + Diphosphate (R10186, EC 3.6.1.63). Catalysed by alpha-D-ribose 1-methylphosphonate 5-triphosphate diphosphatase: A9K65_002555.
  alpha-D-Ribose 1-methylphosphonate 5-phosphate <=> alpha-D-Ribose 1,2-cyclic phosphate 5-phosphate. alpha-D-Ribose 1-methylphosphonate 5-phosphate + S-Adenosyl-L-methionine + Reduced acceptor <=> alpha-D-Ribose 1,2-cyclic phosphate 5-phosphate + Methane + L-Methionine + 5'-Deoxyadenosine + Acceptor (R10204, EC 4.7.1.1). Catalysed by alpha-D-ribose 1-methylphosphonate 5-phosphate C-P lyase: A9K65_008790.
  alpha-D-Ribose 1,2-cyclic phosphate 5-phosphate <=> D-Ribose 1,5-bisphosphate. alpha-D-Ribose 1,2-cyclic phosphate 5-phosphate + H2O <=> D-Ribose 1,5-bisphosphate (R10205, EC 3.1.4.55). Catalysed by phosphoribosyl 1,2-cyclic phosphate phosphodiesterase: A9K65_020335.
  D-Ribose 1,5-bisphosphate <=> 5-Phospho-alpha-D-ribose 1-diphosphate. D-Ribose 1,5-bisphosphate + ATP <=> 5-Phospho-alpha-D-ribose 1-diphosphate + ADP (R06836, EC 2.7.4.23). Catalysed by ribose 1,5-bisphosphokinase: A9K65_002560.
  (S)-Lactate <=> Lactoyl-CoA. Lactoyl-CoA + Propanoate <=> (S)-Lactate + Propanoyl-CoA (R01449, EC 2.8.3.1). Catalysed by propionate CoA-transferase: A9K65_009725.
  Pyruvate <=> (R)-Lactate. (R)-Lactate + 2 Ferricytochrome c <=> Pyruvate + 2 Ferrocytochrome c + 2 H+ (R00197, EC 1.1.2.4). Catalysed by D-lactate dehydrogenase (cytochrome): A9K65_017325.
  Acetyl phosphate <=> Acetate. Acetyl phosphate + H2O <=> Acetate + Orthophosphate (R00317, EC 3.6.1.7). Catalysed by acylphosphatase: A9K65_026600.
  Pyruvate <=> Acetyl-CoA. Pyruvate + CoA + NAD+ <=> Acetyl-CoA + CO2 + NADH + H+ (R00209, EC 1.2.1.104). Catalysed by pyruvate dehydrogenase E1 component subunit alpha: A9K65_019860; pyruvate dehydrogenase E1 component subunit beta: A9K65_019865; dihydrolipoyl dehydrogenase: A9K65_004570, A9K65_005140, A9K65_019880; pyruvate dehydrogenase E2 component (dihydrolipoyllysine-residue acetyltransferase): A9K65_007515, A9K65_019870.
  Pyruvate <=> L-Cysteine. L-Cysteine + H2O <=> Hydrogen sulfide + Pyruvate + Ammonia (R00782, EC 4.4.1.1, 4.4.1.13). Catalysed by cystathionine gamma-lyase: A9K65_004345, A9K65_017025; cysteine-S-conjugate beta-lyase: A9K65_025660.
  L-Cystine <=> Thiocysteine. L-Cystine + H2O <=> Pyruvate + Ammonia + Thiocysteine (R02408, EC 4.4.1.1, 4.4.1.13). Catalysed by cystathionine gamma-lyase: A9K65_004345, A9K65_017025; cysteine-S-conjugate beta-lyase: A9K65_025660.
  L-Cysteate <=> 3-Sulfopyruvate. L-Cysteate + 2-Oxoglutarate <=> 3-Sulfopyruvate + L-Glutamate (R02433, EC 2.6.1.1). Catalysed by aspartate aminotransferase: A9K65_011800, A9K65_014140; aspartate aminotransferase: A9K65_019960.
  Pyruvate <=> D-Alanine. D-Alanine + 2-Oxoglutarate <=> Pyruvate + D-Glutamate (R01148, EC 2.6.1.21). Catalysed by D-alanine transaminase: A9K65_019940.
  D-Alanine <=> D-Alanyl-D-alanine. ATP + 2 D-Alanine <=> ADP + Orthophosphate + D-Alanyl-D-alanine (R01150, EC 6.3.2.4). Catalysed by D-alanine-D-alanine ligase: A9K65_016020, A9K65_017090.
  Pyruvate <=> D-Alanine. D-Amino acid + Pyruvate <=> 2-Oxo acid + D-Alanine (R01344, EC 2.6.1.21). Catalysed by D-alanine transaminase: A9K65_019940.
  Pyruvate <=> Mercaptopyruvate. Mercaptopyruvate + Thioredoxin <=> Hydrogen sulfide + Pyruvate + Thioredoxin disulfide (R03105, EC 2.8.1.2). Catalysed by thiosulfate/3-mercaptopyruvate sulfurtransferase: A9K65_019760.
  L-Cysteine <=> D-Cysteine (R00903, EC 5.1.1.10). Catalysed by amino-acid racemase: A9K65_006080.
  Pyruvate <=> Acetate. Pyruvate + Ubiquinone + H2O <=> Acetate + Ubiquinol + CO2 (R03145, EC 1.2.5.1). Catalysed by pyruvate dehydrogenase (quinone): A9K65_029830.
  3-Sulfinylpyruvate <=> 3-Sulfino-L-alanine. 3-Sulfino-L-alanine + 2-Oxoglutarate <=> 3-Sulfinylpyruvate + L-Glutamate (R02619, EC 2.6.1.1). Catalysed by aspartate aminotransferase: A9K65_011800, A9K65_014140; aspartate aminotransferase: A9K65_019960.
  L-Cysteine + [Enzyme]-cysteine <=> [Enzyme]-S-sulfanylcysteine. [Enzyme]-cysteine + L-Cysteine <=> [Enzyme]-S-sulfanylcysteine + L-Alanine (R07460, EC 2.8.1.7). Catalysed by cysteine desulfurase: A9K65_024270, A9K65_031470.
  Mercaptopyruvate <=> L-Cysteine. L-Cysteine + 2-Oxoglutarate <=> Mercaptopyruvate + Glutamate (R00896, EC 2.6.1.1). Catalysed by aspartate aminotransferase: A9K65_011800, A9K65_014140; aspartate aminotransferase: A9K65_019960.
  Methylglyoxal <=> Hydroxyacetone. Methylglyoxal + NADH + H+ <=> Hydroxyacetone + NAD+ (R10718, EC 1.1.1.-). Catalysed by methylglyoxal reductase: A9K65_008565.
  Phosphoenolpyruvate <=> Pyruvate. Nucleoside triphosphate + Pyruvate <=> NDP + Phosphoenolpyruvate (R02320, EC 2.7.1.40). Catalysed by pyruvate kinase: A9K65_006935.
  Oxaloacetate <=> L-Aspartate. L-Aspartate + H2O + Oxygen <=> Oxaloacetate + Ammonia + Hydrogen peroxide (R00357, EC 1.4.3.16). Catalysed by L-aspartate oxidase: A9K65_030270.
  Glyoxylate <=> Glycolate. Glycolate + NAD+ <=> Glyoxylate + NADH + H+ (R00717, EC 1.1.1.26). Catalysed by glyoxylate reductase: A9K65_000030.
  2-Oxoglutarate <=> Succinyl-CoA. 2-Oxoglutarate + CoA + NAD+ <=> Succinyl-CoA + CO2 + NADH + H+ (R08549, EC 1.2.1.105). Catalysed by 2-oxoglutarate dehydrogenase E1 component: A9K65_005120, A9K65_031185; dihydrolipoyl dehydrogenase: A9K65_004570, A9K65_005140, A9K65_019880; 2-oxoglutarate dehydrogenase E2 component (dihydrolipoamide succinyltransferase): A9K65_005125.
  D-Glutamate <=> D-Glutamine. D-Glutamine + H2O <=> D-Glutamate + Ammonia (R01579, EC 3.5.1.2). Catalysed by glutaminase: A9K65_019175; phosphoribosylformylglycinamidine synthase subunit PurQ / glutaminase: A9K65_024105.
  L-Glutamine <=> D-Glutamine (R00579, EC 5.1.1.10). Catalysed by amino-acid racemase: A9K65_006080.
  (3S)-Citramalyl-CoA <=> (S)-2-Methylmalate. Succinyl-CoA + (S)-2-Methylmalate <=> Succinate + (3S)-Citramalyl-CoA (R03154, EC 2.8.3.22). Catalysed by itaconate CoA-transferase: A9K65_030875.
  Long-chain acyl-[acyl-carrier protein] <=> 5'-Methylthioadenosine. Acyl-[acyl-carrier protein] + S-Adenosyl-L-methionine <=> Acyl-carrier protein + 5'-Methylthioadenosine + N-Acyl-L-homoserine lactone (R08940, EC 2.3.1.184). Catalysed by acyl homoserine lactone synthase: A9K65_030240.
  Succinate semialdehyde <=> 2,4-Dihydroxyhept-2-enedioate. Succinate semialdehyde + Pyruvate <=> 2,4-Dihydroxyhept-2-enedioate (R01647, EC 4.1.2.52). Catalysed by 4-hydroxy-2-oxoheptanedioate aldolase: A9K65_014225, A9K65_024080.
  2-Hydroxy-6-oxoocta-2,4,7-trienoate <=> 3-Vinylcatechol. 3-Vinylcatechol + Oxygen <=> 2-Hydroxy-6-oxoocta-2,4,7-trienoate (R05404, EC 1.13.11.2). Catalysed by catechol 2,3-dioxygenase: A9K65_024065.
  2-Methylpropanoyl-CoA <=> 2-Methylprop-2-enoyl-CoA. 2-Methylpropanoyl-CoA + Acceptor <=> 2-Methylprop-2-enoyl-CoA + Reduced acceptor (R02661, EC 1.3.8.7). Catalysed by acyl-CoA dehydrogenase: A9K65_002135, A9K65_009555.
  2-Methylprop-2-enoyl-CoA <=> (S)-3-Hydroxyisobutyryl-CoA. 2-Methylprop-2-enoyl-CoA + H2O <=> (S)-3-Hydroxyisobutyryl-CoA (R04224, EC 4.2.1.17). Catalysed by enoyl-CoA hydratase: A9K65_032375; 3-hydroxyacyl-CoA dehydrogenase / enoyl-CoA hydratase / 3-hydroxybutyryl-CoA epimerase: A9K65_032190.
  (S)-3-Hydroxyisobutyrate <=> (S)-Methylmalonate semialdehyde. (S)-3-Hydroxyisobutyrate + NAD+ <=> (S)-Methylmalonate semialdehyde + NADH + H+ (R05066, EC 1.1.1.31). Catalysed by 3-hydroxyisobutyrate dehydrogenase: A9K65_018380.
  (S)-Methylmalonate semialdehyde <=> Propanoyl-CoA. (S)-Methylmalonate semialdehyde + CoA + NAD+ <=> Propanoyl-CoA + CO2 + NADH + H+ (R00935, EC 1.2.1.27). Catalysed by malonate-semialdehyde dehydrogenase (acetylating) / methylmalonate-semialdehyde dehydrogenase: A9K65_006325.
  (S)-Methylmalonate semialdehyde <=> Methylmalonate. (S)-Methylmalonate semialdehyde + NAD+ + H2O <=> Methylmalonate + NADH + H+ (R03869, EC 1.2.1.3). Catalysed by aldehyde dehydrogenase (NAD+): A9K65_003530, A9K65_014930, A9K65_020830, A9K65_029450.
  (S)-Methylmalonate semialdehyde <=> L-3-Aminoisobutanoate. L-Alanine + (S)-Methylmalonate semialdehyde <=> Pyruvate + L-3-Aminoisobutanoate (R04187, EC 2.6.1.18). Catalysed by beta-alanine--pyruvate transaminase: A9K65_016810.
  2-Methylpropanoyl-CoA <=> [Dihydrolipoyllysine-residue (2-methylpropanoyl)transferase] S-(2-methylpropanoyl)dihydrolipoyllysine. 2-Methylpropanoyl-CoA + Enzyme N6-(dihydrolipoyl)lysine <=> CoA + [Dihydrolipoyllysine-residue (2-methylpropanoyl)transferase] S-(2-methylpropanoyl)dihydrolipoyllysine (R02662, EC 2.3.1.168). Catalysed by 2-oxoisovalerate dehydrogenase E2 component (dihydrolipoyl transacylase): A9K65_004565.
  D-Phenylalanine <=> Phenylpyruvate. D-Phenylalanine + H2O + Quinone <=> Phenylpyruvate + Ammonia + Hydroquinone (R01374, EC 1.4.5.1). Catalysed by D-amino-acid dehydrogenase: A9K65_006305, A9K65_023185, A9K65_031930.
  Phenylpyruvate <=> 2-Hydroxyphenylacetate. Phenylpyruvate + Oxygen <=> 2-Hydroxyphenylacetate + CO2 (R01372, EC 1.13.11.27). Catalysed by 4-hydroxyphenylpyruvate dioxygenase: A9K65_025050.
  D-Phenylalanine <=> Phenylpyruvate. D-Phenylalanine + 2-Oxoglutarate <=> Phenylpyruvate + D-Glutamate (R01582, EC 2.6.1.21). Catalysed by D-alanine transaminase: A9K65_019940.
  2-Phenylacetamide <=> Phenylacetic acid. 2-Phenylacetamide + H2O <=> Phenylacetic acid + Ammonia (R02540, EC 3.5.1.4). Catalysed by amidase: A9K65_003125, A9K65_004655, A9K65_009180, A9K65_009985, A9K65_014695, A9K65_019250.
  Benzene-1,2,4-triol <=> 2-Maleylacetate. Benzene-1,2,4-triol + Oxygen <=> 2-Maleylacetate (R03891, EC 1.13.11.37). Catalysed by hydroxyquinol 1,2-dioxygenase: A9K65_029185, A9K65_029235.
  Benzene-1,2,4-triol <=> 3-Hydroxy-cis,cis-muconate. Benzene-1,2,4-triol + Oxygen <=> 3-Hydroxy-cis,cis-muconate (R04061, EC 1.13.11.37). Catalysed by hydroxyquinol 1,2-dioxygenase: A9K65_029185, A9K65_029235.
  2,5-Dihydroxybenzoate <=> Maleylpyruvate. 2,5-Dihydroxybenzoate + Oxygen <=> Maleylpyruvate (R02656, EC 1.13.11.4). Catalysed by gentisate 1,2-dioxygenase: A9K65_010525.
  3-Fumarylpyruvate <=> Fumarate + Pyruvate. 3-Fumarylpyruvate + H2O <=> Fumarate + Pyruvate (R01085, EC 3.7.1.20). Catalysed by fumarylpyruvate hydrolase: A9K65_018655.
  L-Phenylalanine <=> N-Acetyl-L-phenylalanine. Acetyl-CoA + L-Phenylalanine <=> CoA + N-Acetyl-L-phenylalanine (R00693, EC 2.3.1.53). Catalysed by L-phenylalanine/L-methionine N-acetyltransferase: A9K65_033955.
  L-Phenylalanine <=> 2-Phenylacetamide. L-Phenylalanine + Oxygen <=> 2-Phenylacetamide + CO2 (R00698, EC 1.11.1.21). Catalysed by catalase-peroxidase: A9K65_012105.
  L-Phenylalanine <=> Phenethylamine. L-Phenylalanine <=> Phenethylamine + CO2 (R00699, EC 4.1.1.28). Catalysed by aromatic-L-amino-acid/L-tryptophan decarboxylase: A9K65_003820, A9K65_022490, A9K65_024435.
  L-Phenylalanine <=> L-Tyrosine. Tetrahydrobiopterin + L-Phenylalanine + Oxygen <=> Dihydrobiopterin + L-Tyrosine + H2O (R01795, EC 1.14.16.1). Catalysed by phenylalanine-4-hydroxylase: A9K65_003105.
  L-Tyrosine + 3,4-Dihydroxy-L-phenylalanine <=> Dopaquinone. 3,4-Dihydroxy-L-phenylalanine + L-Tyrosine + Oxygen <=> Dopaquinone + 3,4-Dihydroxy-L-phenylalanine + H2O (R02078, EC 1.14.18.1). Catalysed by tyrosinase: A9K65_029890.
  4-Hydroxyphenylacetate <=> 3,4-Dihydroxyphenylacetate. 4-Hydroxyphenylacetate + Oxygen + NADH + H+ <=> 3,4-Dihydroxyphenylacetate + NAD+ + H2O (R02698, EC 1.14.14.9). Catalysed by 4-hydroxyphenylacetate 3-monooxygenase: A9K65_003390.
  4-Coumaryl alcohol <=> p-Hydroxyphenyl lignin (R04007, EC 1.11.1.21). Catalysed by catalase-peroxidase: A9K65_012105.
  Coniferyl alcohol <=> Guaiacyl lignin (R02596, EC 1.11.1.21). Catalysed by catalase-peroxidase: A9K65_012105.
  Sinapyl alcohol <=> Syringyl lignin (R03919, EC 1.11.1.21). Catalysed by catalase-peroxidase: A9K65_012105.
  Itaconate <=> Itaconyl-CoA. ATP + Itaconate + CoA <=> ADP + Orthophosphate + Itaconyl-CoA (R02404, EC 6.2.1.5). Catalysed by succinyl-CoA synthetase alpha subunit: A9K65_005115; succinyl-CoA synthetase beta subunit: A9K65_005105.
  Itaconate <=> Itaconyl-CoA. Succinyl-CoA + Itaconate <=> Succinate + Itaconyl-CoA (R02407, EC 2.8.3.-). Catalysed by itaconate CoA-transferase: A9K65_030875.
  2-Deoxy-5-keto-D-gluconic acid 6-phosphate <=> 2-Deoxy-5-keto-D-gluconic acid. 2-Deoxy-5-keto-D-gluconic acid + ATP <=> 2-Deoxy-5-keto-D-gluconic acid 6-phosphate + ADP (R05661, EC 2.7.1.92). Catalysed by 5-dehydro-2-deoxygluconokinase: A9K65_002525.
  D-Fructose 6-phosphate <=> D-Fructose 1,6-bisphosphate. Diphosphate + D-Fructose 6-phosphate <=> Orthophosphate + D-Fructose 1,6-bisphosphate (R00764, EC 2.7.1.90). Catalysed by ATP-dependent phosphofructokinase / diphosphate-dependent phosphofructokinase: A9K65_002060.
  D-Ribulose 5-phosphate <=> D-Ribulose. ATP + D-Ribulose <=> ADP + D-Ribulose 5-phosphate (R01526, EC 2.7.1.47). Catalysed by D-ribulokinase: A9K65_002775, A9K65_015855; D-ribulokinase: A9K65_007610.
  D-Ribulose <=> Ribitol. Ribitol + NAD+ <=> D-Ribulose + NADH + H+ (R01895, EC 1.1.1.56). Catalysed by ribitol 2-dehydrogenase: A9K65_015850.
  GTP <=> GMP. GTP + H2O <=> GMP + Diphosphate (R00426, EC 3.6.1.9). Catalysed by nucleoside triphosphate diphosphatase: A9K65_019955.
  GTP <=> Guanosine 3'-diphosphate 5'-triphosphate. ATP + GTP <=> AMP + Guanosine 3'-diphosphate 5'-triphosphate (R00429, EC 2.7.6.5). Catalysed by GTP diphosphokinase / guanosine-3',5'-bis(diphosphate) 3'-diphosphatase: A9K65_026515.
  Guanosine 3'-diphosphate 5'-triphosphate <=> Guanosine 3',5'-bis(diphosphate). Guanosine 3'-diphosphate 5'-triphosphate + H2O <=> Guanosine 3',5'-bis(diphosphate) + Orthophosphate (R03409, EC 3.6.1.11, 3.6.1.40). Catalysed by exopolyphosphatase / guanosine-5'-triphosphate,3'-diphosphate pyrophosphatase: A9K65_024920, A9K65_025605.
  Guanosine 3',5'-bis(diphosphate) <=> GDP. Guanosine 3',5'-bis(diphosphate) + H2O <=> GDP + Diphosphate (R00336, EC 3.1.7.2). Catalysed by GTP diphosphokinase / guanosine-3',5'-bis(diphosphate) 3'-diphosphatase: A9K65_026515.
  GDP <=> GTP. GTP + Pyruvate <=> GDP + Phosphoenolpyruvate (R00430, EC 2.7.1.40). Catalysed by pyruvate kinase: A9K65_006935.
  GTP <=> 3',5'-Cyclic GMP. GTP <=> 3',5'-Cyclic GMP + Diphosphate (R00434, EC 4.6.1.1). Catalysed by adenylate cyclase: A9K65_013855, A9K65_013865, A9K65_013875, A9K65_033815, A9K65_033830, A9K65_033915, A9K65_033965.
  Guanine <=> GMP. GMP + Diphosphate <=> Guanine + 5-Phospho-alpha-D-ribose 1-diphosphate (R01229, EC 2.4.2.22, 2.4.2.8). Catalysed by hypoxanthine phosphoribosyltransferase: A9K65_007935; xanthine phosphoribosyltransferase: A9K65_023540.
  Xanthine <=> Xanthosine 5'-phosphate. Xanthosine 5'-phosphate + Diphosphate <=> Xanthine + 5-Phospho-alpha-D-ribose 1-diphosphate (R02142, EC 2.4.2.22, 2.4.2.8). Catalysed by hypoxanthine phosphoribosyltransferase: A9K65_007935; xanthine phosphoribosyltransferase: A9K65_023540.
  Xanthosine 5'-phosphate <=> Xanthosine. Xanthosine 5'-phosphate + H2O <=> Xanthosine + Orthophosphate (R02719, EC 3.1.3.5). Catalysed by 5'-nucleotidase: A9K65_013765, A9K65_030790; 5'/3'-nucleotidase: A9K65_007550, A9K65_018855; 5'-nucleotidase / UDP-sugar diphosphatase: A9K65_009865.
  Xanthosine <=> Xanthine. Xanthosine + Orthophosphate <=> Xanthine + alpha-D-Ribose 1-phosphate (R02297, EC 2.4.2.1). Catalysed by purine-nucleoside phosphorylase: A9K65_009345; purine-nucleoside phosphorylase: A9K65_022715.
  dGTP <=> dGMP. dGTP + H2O <=> dGMP + Diphosphate (R01855, EC 3.6.1.-). Catalysed by XTP/dITP diphosphohydrolase: A9K65_003940.
  dGTP <=> Deoxyguanosine. dGTP + H2O <=> Deoxyguanosine + Triphosphate (R01856, EC 3.1.5.1). Catalysed by dGTPase: A9K65_018805.
  Deoxyguanosine <=> dGMP. dGMP + H2O <=> Deoxyguanosine + Orthophosphate (R01968, EC 3.1.3.5, 3.1.3.89). Catalysed by 5'-nucleotidase: A9K65_013765, A9K65_030790; 5'/3'-nucleotidase: A9K65_007550, A9K65_018855; 5'-nucleotidase: A9K65_026405; 5'-nucleotidase / UDP-sugar diphosphatase: A9K65_009865.
  Deoxyguanosine <=> Guanine. Deoxyguanosine + Orthophosphate <=> Guanine + 2-Deoxy-D-ribose 1-phosphate (R01969, EC 2.4.2.1). Catalysed by purine-nucleoside phosphorylase: A9K65_009345; purine-nucleoside phosphorylase: A9K65_022715.
  Dihydrofolate <=> Folate. Dihydrofolate + NAD+ <=> Folate + NADH + H+ (R02235, EC 1.5.1.3). Catalysed by dihydrofolate reductase: A9K65_017460.
  Folate <=> Tetrahydrofolate. Tetrahydrofolate + 2 NAD+ <=> Folate + 2 NADH + 2 H+ (R00937, EC 1.5.1.3). Catalysed by dihydrofolate reductase: A9K65_017460.
  Tetrahydrofolate <=> 10-Formyltetrahydrofolate. 10-Formyltetrahydrofolate + H2O <=> Formate + Tetrahydrofolate (R00944, EC 3.5.1.10). Catalysed by formyltetrahydrofolate deformylase: A9K65_010640, A9K65_016425.
  Folinic acid <=> 5,10-Methenyltetrahydrofolate. ATP + Folinic acid + H+ <=> ADP + Orthophosphate + 5,10-Methenyltetrahydrofolate (R02301, EC 6.3.3.2). Catalysed by 5-formyltetrahydrofolate cyclo-ligase: A9K65_006445, A9K65_019795, A9K65_021165.
  Tetrahydrofolate <=> 10-Formyltetrahydrofolate. L-Methionyl-tRNA + 10-Formyltetrahydrofolate <=> Tetrahydrofolate + N-Formylmethionyl-tRNA (R03940, EC 2.1.2.9). Catalysed by methionyl-tRNA formyltransferase: A9K65_003030.
  Tetrahydrofolate <=> 5,10-Methenyltetrahydrofolate. 5'-Phosphoribosylglycinamide + 5,10-Methenyltetrahydrofolate + H2O <=> 5'-Phosphoribosyl-N-formylglycinamide + Tetrahydrofolate (R04326, EC 2.1.2.2). Catalysed by phosphoribosylglycinamide formyltransferase 1: A9K65_025770.
  Folate <=> Tetrahydrofolate. Tetrahydrofolate + 2 NADP+ <=> Folate + 2 NADPH + 2 H+ (R00940, EC 1.5.1.3). Catalysed by dihydrofolate reductase: A9K65_017460.
  Dihydrofolate <=> Folate. Dihydrofolate + NADP+ <=> Folate + NADPH + H+ (R02236, EC 1.5.1.3). Catalysed by dihydrofolate reductase: A9K65_017460.
  L-Methionine <=> Methanethiol. O-Acetyl-L-homoserine + Methanethiol <=> L-Methionine + Acetate (R00651, EC 2.5.1.49). Catalysed by O-acetylhomoserine (thiol)-lyase: A9K65_024460.
  Thiosulfate <=> Sulfite. Thiosulfate + Cyanide ion <=> Sulfite + Thiocyanate (R01931, EC 2.8.1.1). Catalysed by thiosulfate/3-mercaptopyruvate sulfurtransferase: A9K65_019760.
  AMP <=> Adenine. AMP + H2O <=> Adenine + D-Ribose 5-phosphate (R00182, EC 3.2.2.4). Catalysed by AMP nucleosidase: A9K65_026750.
  Adenosine <=> Adenine. Adenosine + Orthophosphate <=> Adenine + alpha-D-Ribose 1-phosphate (R01561, EC 2.4.2.1). Catalysed by purine-nucleoside phosphorylase: A9K65_009345; purine-nucleoside phosphorylase: A9K65_022715; purine-nucleoside/S-methyl-5'-thioadenosine phosphorylase / adenosine deaminase: A9K65_011395.
  AMP <=> Adenine. AMP + Diphosphate <=> Adenine + 5-Phospho-alpha-D-ribose 1-diphosphate (R00190, EC 2.4.2.7). Catalysed by adenine phosphoribosyltransferase: A9K65_011315.
  ATP <=> AMP. ATP + H2O <=> AMP + Diphosphate (R00087, EC 3.6.1.9). Catalysed by nucleoside triphosphate diphosphatase: A9K65_019955.
  ATP <=> 3',5'-Cyclic AMP. ATP <=> 3',5'-Cyclic AMP + Diphosphate (R00089, EC 4.6.1.1). Catalysed by adenylate cyclase: A9K65_013855, A9K65_013865, A9K65_013875, A9K65_033815, A9K65_033830, A9K65_033915, A9K65_033965.
  dATP <=> dADP. dATP + Pyruvate <=> dADP + Phosphoenolpyruvate (R01138, EC 2.7.1.40). Catalysed by pyruvate kinase: A9K65_006935.
  dADP <=> dAMP. ATP + dAMP <=> ADP + dADP (R01547, EC 2.7.4.3). Catalysed by adenylate kinase: A9K65_019630.
  dAMP <=> Deoxyadenosine. dAMP + H2O <=> Deoxyadenosine + Orthophosphate (R02088, EC 3.1.3.5, 3.1.3.89). Catalysed by 5'-nucleotidase: A9K65_013765, A9K65_030790; 5'/3'-nucleotidase: A9K65_007550, A9K65_018855; 5'-nucleotidase: A9K65_026405; 5'-nucleotidase / UDP-sugar diphosphatase: A9K65_009865.
  Deoxyadenosine <=> Deoxyinosine. Deoxyadenosine + H2O <=> Deoxyinosine + Ammonia (R02556, EC 3.5.4.4). Catalysed by adenosine deaminase: A9K65_009325.
  Deoxyadenosine <=> Adenine. Deoxyadenosine + Orthophosphate <=> Adenine + 2-Deoxy-D-ribose 1-phosphate (R02557, EC 2.4.2.1). Catalysed by purine-nucleoside phosphorylase: A9K65_009345; purine-nucleoside phosphorylase: A9K65_022715.
  Sulfite <=> Sulfate. Sulfite + Quinone + H2O <=> Sulfate + Hydroquinone (R11487, EC 1.8.5.6). Catalysed by sulfite dehydrogenase (quinone) subunit SoeA: A9K65_032255; sulfite dehydrogenase (quinone) subunit SoeB: A9K65_032260; sulfite dehydrogenase (quinone) subunit SoeC: A9K65_032265.
  Dimethyl sulfone <=> Methanesulfonic acid. Dimethyl sulfone + 2 Reduced FMN + 2 Oxygen <=> Methanesulfonic acid + Formaldehyde + 2 FMN + 2 H2O (R10203, EC 1.14.14.35). Catalysed by dimethylsulfone monooxygenase: A9K65_001445.
  Methanesulfonic acid <=> Sulfite. Methanesulfonic acid + Reduced FMN + Oxygen <=> FMN + Sulfite + H2O + Formaldehyde (R10206, EC 1.14.14.34, 1.14.14.5). Catalysed by FMN reductase: A9K65_001410; alkanesulfonate monooxygenase: A9K65_001455, A9K65_004390, A9K65_005695.
  L-Methionine <=> Methanethiol. L-Methionine + H2O <=> Methanethiol + Ammonia + 2-Oxobutanoate (R00654, EC 4.4.1.11). Catalysed by methionine-gamma-lyase: A9K65_016870.
  L-Methionine <=> L-Methionine S-oxide. L-Methionine + Thioredoxin disulfide + H2O <=> L-Methionine S-oxide + Thioredoxin (R02025, EC 1.8.4.14). Catalysed by L-methionine (R)-S-oxide reductase: A9K65_014870.
  Cob(II)yrinate a,c diamide <=> Cob(I)yrinate a,c diamide. 2 Cob(II)yrinate a,c diamide + Reduced FMN <=> 2 Cob(I)yrinate a,c diamide + FMN + 2 H+ (R05218, EC 1.16.8.-). Catalysed by cob(II)yrinic acid a,c-diamide reductase: A9K65_024030.
  Cob(I)yrinate a,c diamide <=> Adenosyl cobyrinate a,c diamide. Cob(I)yrinate a,c diamide + ATP <=> Adenosyl cobyrinate a,c diamide + Triphosphate (R05220, EC 2.5.1.17). Catalysed by cob(I)alamin adenosyltransferase: A9K65_008065; cob(I)alamin adenosyltransferase: A9K65_017940.
  1-(5'-Phosphoribosyl)-5-amino-4-imidazolecarboxamide <=> 5-Amino-4-imidazolecarboxyamide. 1-(5'-Phosphoribosyl)-5-amino-4-imidazolecarboxamide + Diphosphate <=> 5-Amino-4-imidazolecarboxyamide + 5-Phospho-alpha-D-ribose 1-diphosphate (R04378, EC 2.4.2.7). Catalysed by adenine phosphoribosyltransferase: A9K65_011315.
